Tyrosine metabolism in Saccharomyces cerevisiae S288C
Subsystem of The Consensus Genome-Scale Metabolic Model of Yeast (hongzhonglu/digital_cell_course), a genome-scale metabolic model of Saccharomyces cerevisiae S288C. It holds 9 reactions and 7 genes.

1. aldehyde dehydrogenase (tryptophol, NAD), EC 1.1.1.-, 1.1.1.1, 1.1.1.284
   H+ + indol-3-ylacetaldehyde + NADH => NAD + tryptophol  (cytoplasm)
   Genes: ADH5 [YBR145W] or SFA1 [YDL168W] or ADH1 [YOL086C]
   Evidence: PMID 12702265

2. aldehyde dehydrogenase (tryptophol, NAD), EC 1.1.1.1
   H+ + indol-3-ylacetaldehyde + NADH => NAD + tryptophol  (mitochondrion)
   Genes: ADH4 [YGL256W] or ADH3 [YMR083W]
   Evidence: PMID 12499363

3. tyrosine transaminase, EC 2.6.1.39, 2.6.1.57
   3-(4-hydroxyphenyl)pyruvate + L-glutamate <=> 2-oxoglutarate + L-tyrosine  (cytoplasm)
   Genes: ARO8 [YGL202W]
   Evidence: PMID 9491082, 9491083

4. tyrosine transaminase, EC 2.6.1.1
   3-(4-hydroxyphenyl)pyruvate + L-glutamate => 2-oxoglutarate + L-tyrosine  (peroxisome)
   Genes: AAT2 [YLR027C]

5. acid phosphatase / phosphotransferase
   H2O + O(4)-phospho-L-tyrosine => L-tyrosine + phosphate  (cytoplasm)
   Note: added after the Biolog update (PR #149); rhea:30863;O(4)-phospho-L-tyrosine_P Source

6. 4-Hydroxyphenylpyruvate:oxygen oxidoreductase (hydroxylating,decarboxylating), EC 1.13.11.27
   3-(4-hydroxyphenyl)pyruvate + oxygen => CO2 + homogentisate  (cytoplasm)
   Note: added after the Biolog update (PR #149); rhea:16189;L-tyrosine_N Source

7. Homogentisate:oxygen 1,2-oxidoreductase (decyclizing), EC 1.13.11.5
   oxygen + homogentisate => H+ + 4-maleylacetoacetate  (cytoplasm)
   Note: added after the Biolog update (PR #149); rhea:15449;L-tyrosine_N Source

8. 4-Maleylacetoacetate cis-trans-isomerase, EC 5.2.1.2
   4-maleylacetoacetate => 4-fumarylacetoacetate  (cytoplasm)
   Note: added after the Biolog update (PR #149); rhea:14817;L-tyrosine_N Source

9. 4-fumarylacetoacetate fumarylhydrolase, EC 3.7.1.2
   H2O + 4-fumarylacetoacetate => fumarate + H+ + acetoacetate  (cytoplasm)
   Note: added after the Biolog update (PR #149); rhea:10244;L-tyrosine_N Source